Tyrosine metabolism in Campylobacter coli 111 3
Subsystem of AGORA2 Campylobacter coli 111 3, a genome-scale metabolic model of Campylobacter coli 111 3, version 2.01. It holds 6 reactions and 9 genes.

reaction | equation | compartment | EC | gene rule | PMID
34DHOXPEGOX: 3, 4-Dihydroxyphenylethyleneglycol:NAD+ Oxidoreductase | 3,4-Dihydroxymandelaldehyde + H+ + NADH <-> 3,4-Dihydroxyphenylethyleneglycol + NAD+ | cytosol | 1.1.1.1 | WP_002782240.1 or CCO1_RS04945 | -
L_AROND: Arogenate dehydrogenase (NAD+) | L-Arogenate + NAD+ <-> CO2 + NADH + L-tyrosine | cytosol | 1.3.1.43 | 887280.3.160_24.peg | -
2IMZS: 2-iminoacetate synthase | S-Adenosyl-L-methionine + NADPH + L-tyrosine <-> 5-Deoxyadenosine + H+ + Iminoglycine + L-methionine + NADP+ + p-Cresol | cytosol | - | 887280.3.265.peg | -
TYRTA: Tyrosine Transaminase | 2-Oxoglutarate + L-tyrosine <-> 3-(4-hydroxyphenyl)pyruvate + L-glutamate | cytosol | 2.6.1.1, 2.6.1.5, 2.6.1.57, 2.6.1.9 | 887280.3.1067_21.peg or 887280.3.115_21.peg or 887280.3.1250_17_20.peg or 887280.3.1250_17_20.peg | -
PPND: prephenate dehydrogenase | NAD+ + Prephenate -> 3-(4-hydroxyphenyl)pyruvate + CO2 + NADH | cytosol | 1.3.1.12 | 887280.3.160_24.peg | -
PPND2: PrephenateNADP+ oxidoreductase(decarboxylating) | NADP+ + Prephenate -> 3-(4-hydroxyphenyl)pyruvate + CO2 + NADPH | cytosol | 1.3.1.13 | CCO1_RS07995 or WP_002780118.1 | -

Genes: 887280.3.265.peg, WP_002782240.1, CCO1_RS04945, 887280.3.160_24.peg, CCO1_RS07995, WP_002780118.1, 887280.3.1067_21.peg, 887280.3.115_21.peg, 887280.3.1250_17_20.peg